One subsystem of SRR9220558.asm1 (Gibbons-Lab/2021_microbiome_course_data), a genome-scale metabolic model of an organism or community that the file does not name: 13 reactions and 17 genes.
The model file names no subsystems; reactions are grouped by the subsystem or pathway that their identifiers have in BiGG, VMH, KEGG or MetaCyc, so a group may be only a fragment of its pathway.

1. L-arginine transport via ABC system, EC 3.6.3.21
   L-Arginine [extracellular space] + ATP [cytosol] + H2O [cytosol] -> ADP [cytosol] + L-Arginine [cytosol] + H+ [cytosol] + Phosphate [cytosol]
   Genes: k141_216_118 or k141_269_302 or k141_269_303 or k141_272_5 or (k141_272_5 and k141_272_6) or (k141_269_303 and k141_272_5 and k141_272_7)
   Rhea 29879, 29880; MetaNetX MNXR95952

2. L-asparagine transport via ABC system
   L-Asparagine [extracellular space] + ATP [cytosol] + H2O [cytosol] -> ADP [cytosol] + L-Asparagine [cytosol] + H+ [cytosol] + Phosphate [cytosol]
   Genes: k141_216_118 or k141_269_302 or k141_269_303 or k141_272_5
   MetaNetX MNXR96065

3. Glycine transport via ABC system
   ATP [cytosol] + Glycine [extracellular space] + H2O [cytosol] -> ADP [cytosol] + Glycine [cytosol] + H+ [cytosol] + Phosphate [cytosol]
   Genes: k141_216_118 or k141_269_302 or k141_269_303 or k141_272_5
   MetaNetX MNXR100367

4. L-lysine transport via ABC system, EC 3.6.3.21
   ATP [cytosol] + H2O [cytosol] + L-Lysine [extracellular space] -> ADP [cytosol] + H+ [cytosol] + L-Lysine [cytosol] + Phosphate [cytosol]
   Genes: k141_216_118 or k141_269_302 or k141_269_303 or k141_272_5
   Rhea 29887, 29888; MetaNetX MNXR101265

5. NAabc
   ATP [cytosol] + H2O [cytosol] + Sodium [extracellular space] -> ADP [cytosol] + H+ [cytosol] + Sodium [cytosol] + Phosphate [cytosol]
   Genes: k141_27_12

6. NO3abc
   ATP [cytosol] + H2O [cytosol] + Nitrate [extracellular space] -> ADP [cytosol] + H+ [cytosol] + Nitrate [cytosol] + Phosphate [cytosol]
   Genes: k141_216_118 or k141_231_144

7. PHEabc
   ATP [cytosol] + H2O [cytosol] + L-Phenylalanine [extracellular space] -> ADP [cytosol] + H+ [cytosol] + L-Phenylalanine [cytosol] + Phosphate [cytosol]
   Genes: k141_216_118 or k141_269_302 or k141_269_303 or k141_272_5

8. PPATabc
   ATP [cytosol] + H2O [cytosol] + Phosphonate [extracellular space] -> ADP [cytosol] + H+ [cytosol] + Phosphate [cytosol] + Phosphonate [cytosol]
   Genes: k141_101_87 or k141_101_88

9. Raffinose transport via ABC system (import)
   ATP [cytosol] + H2O [cytosol] + Raffinose [extracellular space] -> ADP [cytosol] + H+ [cytosol] + Phosphate [cytosol] + Raffinose [cytosol]
   Genes: k141_101_27 and k141_101_28 and k141_101_29
   MetaNetX MNXR103417

10. L-serine transport via ABC system
   ATP [cytosol] + H2O [cytosol] + L-Serine [extracellular space] -> ADP [cytosol] + H+ [cytosol] + Phosphate [cytosol] + L-Serine [cytosol]
   Genes: k141_216_118 or k141_269_302 or k141_269_303 or k141_272_5
   MetaNetX MNXR104351

11. L-threonine transport via ABC system
   ATP [cytosol] + H2O [cytosol] + L-Threonine [extracellular space] -> ADP [cytosol] + H+ [cytosol] + Phosphate [cytosol] + L-Threonine [cytosol]
   Genes: k141_216_118 or k141_269_302 or k141_269_303 or k141_272_5 or (k141_29_100 and k141_29_97 and k141_29_98 and k141_29_99)
   MetaNetX MNXR104849

12. TRPabc
   ATP [cytosol] + H2O [cytosol] + L-Tryptophan [extracellular space] -> ADP [cytosol] + H+ [cytosol] + Phosphate [cytosol] + L-Tryptophan [cytosol]
   Genes: k141_216_118 or k141_269_302 or k141_269_303 or k141_272_5

13. TYRabc
   ATP [cytosol] + H2O [cytosol] + L-Tyrosine [extracellular space] -> ADP [cytosol] + H+ [cytosol] + Phosphate [cytosol] + L-Tyrosine [cytosol]
   Genes: k141_216_118 or k141_269_302 or k141_269_303 or k141_272_5

Genes: k141_216_118, k141_269_302, k141_269_303, k141_272_5, k141_272_6, k141_272_7, k141_27_12, k141_231_144, k141_101_87, k141_101_88, k141_101_27, k141_101_28, k141_101_29, k141_29_100, k141_29_97, k141_29_98, k141_29_99

Subsystem: ATP-driven transport